Terpenoid backbone biosynthesis in Lactobacillus fermentum (strain CECT 5716)
Subsystem of Path2Models BMID000000142065, a genome-scale metabolic model of Lactobacillus fermentum (strain CECT 5716). It holds 14 reactions and 11 genes.
The model assigns no subsystems; reactions are grouped by the KEGG pathway of their KEGG reaction, so a group may be only a fragment of its pathway. Arrows are two-way because the pipeline did not curate directions.

1. acetyl-CoA:acetoacetyl-CoA C-acetyltransferase (thioester-hydrolysing, carboxymethyl-forming), EC 2.3.3.10, 4.1.3.5
   H(+) + CoA + (3S)-3-hydroxy-3-methylglutaryl-CoA(5-) <=> acetoacetyl-CoA(4-) + H2O + acetyl-CoA(4-)  (intracellular)
   Genes: LC40_0473
   KEGG R01978

2. Acetyl-CoA:acetyl-CoA C-acetyltransferase, EC 2.3.1.16, 2.3.1.9
   CoA + acetoacetyl-CoA(4-) <=> 2 acetyl-CoA(4-)  (intracellular)
   Genes: LC40_0643
   KEGG R00238

3. 1-Deoxy-D-xylulose-5-phosphate pyruvate-lyase (carboxylating), EC 2.2.1.7
   H(+) + pyruvate + D-glyceraldehyde 3-phosphate <=> CO(2) + 1-deoxy-D-xylulose 5-phosphate(2-)  (intracellular)
   Genes: LC40_0657
   KEGG R05636

4. ATP:(R)-5-diphosphomevalonate carboxy-lyase (adding ATP; isopentenyl-diphosphate-forming), EC 4.1.1.33
   H(+) + CO(2) + ADP + Isopentenyl diphosphate + phosphate <=> ATP + (R)-Mevalonate-5-diphosphate  (intracellular)
   Genes: LC40_0772
   KEGG R01121

5. ATP:(R)-5-phosphomevalonate phosphotransferase, EC 2.7.4.2
   (R)-Mevalonate-5-diphosphate + ADP <=> H(+) + ATP + (R)-5-phosphonatomevalonate(3-)  (intracellular)
   Genes: LC40_0773
   KEGG R03245

6. ATP:4-(Cytidine 5'-diphospho)-2-C-methyl-D-erythritol 2-phosphotransferase, EC 2.7.1.148
   H(+) + 4-CDP-2-C-methyl-D-erythritol 2-phosphate + ADP <=> 4-CDP-2-C-methyl-D-erythritol(2-) + ATP  (intracellular)
   Genes: LC40_0139
   KEGG R05634

7. (R)-Mevalonate:NAD+ oxidoreductase (CoA-acetylating), EC 1.1.1.88
   2 H(+) + 2 NADH(2-) + (3S)-3-hydroxy-3-methylglutaryl-CoA(5-) <=> CoA + (R)-mevalonate + 2 NAD(+)  (intracellular)
   Genes: LC40_0132
   KEGG R02081

8. (R)-Mevalonate:NADP+ oxidoreductase (CoA acylating), EC 1.1.1.34
   2 H(+) + (3S)-3-hydroxy-3-methylglutaryl-CoA(5-) + 2 NADPH <=> CoA + (R)-mevalonate + 2 NADP(+)  (intracellular)
   Genes: LC40_0132
   KEGG R02082

9. Isopentenyl-diphosphate delta3-delta2-isomerase, EC 5.3.3.2
   Dimethylallyl diphosphate <=> Isopentenyl diphosphate  (intracellular)
   Genes: LC40_0774
   KEGG R01123

10. GPPSYN-RXN, EC 2.5.1.1, 2.5.1.10, 2.5.1.29
   Dimethylallyl diphosphate + Isopentenyl diphosphate <=> Geranyl diphosphate + diphosphate(3-)  (intracellular)
   Genes: LC40_0816
   KEGG R01658

11. Geranyl-diphosphate:isopentenyl-diphosphate geranyltrans-transferase, EC 2.5.1.1, 2.5.1.10, 2.5.1.29
   Geranyl diphosphate + Isopentenyl diphosphate <=> diphosphate(3-) + Farnesyl diphosphate  (intracellular)
   Genes: LC40_0816
   KEGG R02003

12. (2E,6E)-farnesyl-diphosphate:isopentenyl-diphosphate cistransferase (adding 8 isopentenyl units), EC 2.5.1.31
   Farnesyl diphosphate + 8 Isopentenyl diphosphate <=> 8 diphosphate(3-) + Undecaprenyl diphosphate  (intracellular)
   Genes: LC40_0480
   KEGG R06447

13. trans,trans-Farnesyl-diphosphate:isopentenyl-diphosphate farnesyltranstransferase, EC 2.5.1.29
   Farnesyl diphosphate + Isopentenyl diphosphate <=> diphosphate(3-) + Geranylgeranyl diphosphate  (intracellular)
   Genes: LC40_0816
   KEGG R02061

14. (2E,6E)-farnesyl-diphosphate:isopentenyl-diphosphate farnesyltranstransferase (adding 4 isopentenyl units), EC 2.5.1.30
   Farnesyl diphosphate + 4 Isopentenyl diphosphate <=> 4 diphosphate(3-) + all-trans-Heptaprenyl diphosphate  (intracellular)
   Genes: LC40_0714
   KEGG R09247

Genes: LC40_0643, LC40_0473, LC40_0657, LC40_0139, LC40_0132, LC40_0774, LC40_0772, LC40_0773, LC40_0816, LC40_0480, LC40_0714